Pathway: Sulfur relay system - Chlamydia trachomatis G/SotonG1
KEGG pathway ctrg04122
Organism: Chlamydia trachomatis G/SotonG1 (Prokaryotes > Bacteria > Chlamydiota > Chlamydia)
The steps and any description are KEGG's general ones. This genome's genes are matched to them by orthology.
Class: Genetic Information Processing > Folding, sorting and degradation

[Genes]
- SOTONG1_00267: cysteine desulfurase [K04487; EC 2.8.1.7]
- SOTONG1_00767: cysteine desulfurase [K04487; EC 2.8.1.7]
- SOTONG1_00296: tRNA-specific 2-thiouridylase MnmA [K00566; EC 2.8.1.13]
